reduced_model_S26 (LewisLabUCSD/iCHO3K): INOSITOL PHOSPHATE METABOLISM
Organism: an organism or community that the file does not name
52 reactions and 105 genes.

- h2o + 1-phosphatidyl-1d-myo-inositol 5-phosphate(3-) → phosphate + 1-phosphatidyl-1d-myo-inositol(1-) in the Golgi apparatus. Phosphatidylinositol-3, 4, 5-Trisphosphate 3-Phosphatase, encoded by LOC100753123 or Pten.
- udp-n-acetyl-d-glucosamine + 1-phosphatidyl-1d-myo-inositol(1-) → H+ + udp c9h11n2o12p2 + 6-(n-acetyl-alpha-d-glucosaminyl)-1-phosphatidyl-1d-myo-inositol(1-) in the endoplasmic reticulum. Phosphatidylinositol N-Acetylglucosaminyltransferase, encoded by Pigq or Pigh or Pigc or Pyurf or Piga or LOC100769454 or Pigy.
- h2o + 6-(n-acetyl-alpha-d-glucosaminyl)-1-phosphatidyl-1d-myo-inositol(1-) → acetate + 6-(alpha-d-glucosaminyl)-1-phosphatidyl-1d-myo-inositol in the endoplasmic reticulum. N-Acetylglucosaminylphosphatidylinositol Deacetylase, encoded by Pigl.
- palmitoyl-coa (n-c16:0coa) + 6-(alpha-d-glucosaminyl)-1-phosphatidyl-1d-myo-inositol → CoA + glucosaminyl-acylphosphatidylinositol in the endoplasmic reticulum. HMR_7187, encoded by Pigw.
- d-glucose 6-phosphate → 1d-myo-inositol 1-phosphate(2-) in the cytosol. Myo-Inositol-1-Phosphate Synthase (EC 5.5.1.4), encoded by Isyna1.
- h2o + 1d-myo-inositol 1-phosphate(2-) → phosphate + myo-inositol in the cytosol. myo-inositol 1-phosphatase (EC 3.1.3.25), encoded by Impa1 or Impa2 or Mtmr1 or Mtmr2.
- d-glucose 6-phosphate → 1d-myo-inositol 3-phosphate(2-) in the cytosol. 1D-Myo-Inositol-3-Phosphate Lyase (Isomerizing) (EC 5.5.1.4), encoded by Isyna1.
- h2o + 1d-myo-inositol 3-phosphate(2-) → phosphate + myo-inositol in the cytosol. myo-inositol 3-phosphatase (EC 3.1.3.25), encoded by Impa1 or Impa2.
- h2o + 1-phosphatidyl-1d-myo-inositol 3-phosphate(3-) → phosphate + 1-phosphatidyl-1d-myo-inositol(1-) in the nucleus. phosphatidylinositol-3-phosphate 3-phosphatase, nuclear, encoded by Pten.
- atp c10h12n5o13p3 + 1-phosphatidyl-1d-myo-inositol(1-) → H+ + adp c10h12n5o10p2 + 1-phosphatidyl-1d-myo-inositol 5-phosphate(3-) in the nucleus. phosphatidylinositol 5-kinase, nuclear, encoded by Pip5k1a or Pip5k1c or LOC100750926.
- h2o + 1-phosphatidyl-1d-myo-inositol 3,5-bisphosphate(5-) → phosphate + 1-phosphatidyl-1d-myo-inositol 3-phosphate(3-) in the cytosol. HMR 6545, encoded by Mtmr7 or Phpt1 or Mtmr1 or Mtmr2 or Tns2 or Nt5dc3 or Fig4 or Plppr5 or Nt5c or Sgpp1 or Ctdspl2 or Ptprq or Mtmr6 or Dusp11 or Ptpdc1 or Plpp7 or Sgpp2 or Mtmr14 or Inppl1 or Pmpca or Inpp5f or Nt5m or Plpp6 or Sacm1l or LOC100758361.
- atp c10h12n5o13p3 + 1-phosphatidyl-1d-myo-inositol 3-phosphate(3-) → H+ + adp c10h12n5o10p2 + 1-phosphatidyl-1d-myo-inositol 3,4-bisphosphate(5-) in the cytosol. phosphatidylinositol 3-phosphate 4-kinase, encoded by LOC100750926 or Pip5k1a or Pip5k1c or Pip4k2b or Pip4k2a.
- h2o + 1-phosphatidyl-1d-myo-inositol 3,4-bisphosphate(5-) → phosphate + 1-phosphatidyl-1d-myo-inositol 4-phosphate(3-) in the cytosol. Phosphatidylinositol-3, 4, 5-Trisphosphate 3-Phosphatase (EC 3.1.3.64, 3.1.3.67), encoded by Pten or LOC100753123.
- atp c10h12n5o13p3 + 1-phosphatidyl-1d-myo-inositol 4-phosphate(3-) → H+ + adp c10h12n5o10p2 + 1-phosphatidyl-1d-myo-inositol 3,4-bisphosphate(5-) in the cytosol. phosphatidylinositol 4-phosphate 3-kinase, encoded by ((Pik3ca or Pik3cb or Pik3cd) and (Pik3r1 or Pik3r2 or LOC100774067)) or (Pik3cg and (Pik3r5 or Pik3r6)) or Pik3c2g or Pik3c2a or Pik3c2b.
- h2o + 1-phosphatidyl-1d-myo-inositol 3,4-bisphosphate(5-) → phosphate + 1-phosphatidyl-1d-myo-inositol 3-phosphate(3-) in the cytosol. 1-Phosphatidyl-1D-Myo-Inositol-3, 4-Bisphosphate 4-Phosphohydrolase (EC 3.1.3.66), encoded by Inpp4a or Inpp4b.
- atp c10h12n5o13p3 + 1-phosphatidyl-1d-myo-inositol 3-phosphate(3-) → H+ + adp c10h12n5o10p2 + 1-phosphatidyl-1d-myo-inositol 3,5-bisphosphate(5-) in the cytosol. phosphatidylinositol 3-phosphate 5-kinase, encoded by LOC100750926 or Pip5k1c or Pip5k1a or Pikfyve.
- atp c10h12n5o13p3 + 1-phosphatidyl-1d-myo-inositol 3,5-bisphosphate(5-) → H+ + adp c10h12n5o10p2 + 1-phosphatidyl-1d-myo-inositol 3,4,5-trisphosphate(7-) in the cytosol. 1-Phosphatidylinositol-4-Phosphate 5-Kinase, encoded by LOC100750926 or Pip5k1a or Pip5kl1 or Pip5k1c.
- h2o + 1-phosphatidyl-1d-myo-inositol 3,4,5-trisphosphate(7-) → phosphate + 1-phosphatidyl-1d-myo-inositol 3,5-bisphosphate(5-) in the cytosol. Phosphatidylinositol-3, 4, 5-Trisphosphate 3-Phosphatase, encoded by LOC100753123 or Pten.
- h2o + 1-phosphatidyl-1d-myo-inositol 3,4,5-trisphosphate(7-) → phosphate + phosphatidylinositol 4,5-bisphosphate in the cytosol. phosphatidylinositol-3,4,5-trisphosphate 3-phosphatase, encoded by Pten or LOC100753123.
- atp c10h12n5o13p3 + phosphatidylinositol 4,5-bisphosphate → H+ + adp c10h12n5o10p2 + 1-phosphatidyl-1d-myo-inositol 3,4,5-trisphosphate(7-) in the cytosol. phosphatidylinositol 4,5-bisphosphate 3-kinase, encoded by (Pik3ca or Pik3cb or Pik3cd) and (Pik3r1 or Pik3r2 or LOC100774067).
- h2o + 1-phosphatidyl-1d-myo-inositol 3,4,5-trisphosphate(7-) → phosphate + 1-phosphatidyl-1d-myo-inositol 3,4-bisphosphate(5-) in the cytosol. phosphatidylinositol-3,4,5-trisphosphate 5-phosphatase, encoded by Inpp5b or Inpp5j or Inpp5d or Inppl1 or Synj2 or Inpp5e or Synj1 or Inpp5j or Synj1 or Inpp5a.
- atp c10h12n5o13p3 + 1-phosphatidyl-1d-myo-inositol 3,4-bisphosphate(5-) → H+ + adp c10h12n5o10p2 + 1-phosphatidyl-1d-myo-inositol 3,4,5-trisphosphate(7-) in the cytosol. phosphatidylinositol 3,4-bisphosphate 5-kinase, encoded by LOC100750926 or Pip5k1a or Pip5k1c.
- h2o + phosphatidylinositol 4,5-bisphosphate → phosphate + 1-phosphatidyl-1d-myo-inositol 5-phosphate(3-) in the cytosol. phosphatidylinositol-4,5-bisphosphate 4-phosphatase, encoded by Pip4p1 or Pip4p2.
- h2o + 1-phosphatidyl-1d-myo-inositol 5-phosphate(3-) → phosphate + 1-phosphatidyl-1d-myo-inositol(1-) in the cytosol. Phosphatidylinositol-3, 4, 5-Trisphosphate 3-Phosphatase, encoded by LOC100753123 or Pten.
- atp c10h12n5o13p3 + 1-phosphatidyl-1d-myo-inositol(1-) → H+ + adp c10h12n5o10p2 + 1-phosphatidyl-1d-myo-inositol 3-phosphate(3-) in the cytosol. phosphatidylinositol 3-kinase, encoded by ((Pik3ca or Pik3cb or Pik3cd) and (Pik3r1 or Pik3r2 or LOC100774067)) or (Pik3cg and (Pik3r5 or Pik3r6)) or (Pik3c3 and Pik3r4) or Pik3c2g or Pik3c2a or Pik3c2b.
- atp c10h12n5o13p3 + 1-phosphatidyl-1d-myo-inositol(1-) → H+ + adp c10h12n5o10p2 + 1-phosphatidyl-1d-myo-inositol 5-phosphate(3-) in the cytosol. phosphatidylinositol 5-kinase, encoded by Pip5k1a or Pip5k1c or LOC100750926.
- atp c10h12n5o13p3 + 1-phosphatidyl-1d-myo-inositol 5-phosphate(3-) → H+ + adp c10h12n5o10p2 + 1-phosphatidyl-1d-myo-inositol 3,5-bisphosphate(5-) in the cytosol. phosphatidylinositol-5-phosphate 3-kinase, encoded by (Pik3r1 and Pik3cb) or (Pik3r5 and Pik3cg) or (Pik3r1 and Pik3ca) or Pik3c2b or Pik3c2a or (Pik3cd and Pik3r2) or (Pik3r2 and Pik3cb) or Pik3c2g or (Pik3ca and LOC100774067) or Pik3cg or (Pik3cb and LOC100774067) or (Pik3cd and Pik3r1) or (Pik3r2 and Pik3ca) or Pik3c3 or (Pik3cd and LOC100774067).
- atp c10h12n5o13p3 + 1-phosphatidyl-1d-myo-inositol 5-phosphate(3-) → H+ + adp c10h12n5o10p2 + phosphatidylinositol 4,5-bisphosphate in the cytosol. phosphatidylinositol-5-phosphate 4-kinase, encoded by Pip4k2c or Pip4k2a or Pip4k2b.
- h2o + phosphatidylinositol 4,5-bisphosphate → phosphate + 1-phosphatidyl-1d-myo-inositol 4-phosphate(3-) in the cytosol. phosphatidylinositol-4,5-bisphosphate 5-phosphatase, encoded by Inpp5b or Synj1 or Inpp5e or Inpp5j or Inpp5k or Synj2 or Ocrl.
- h2o + 1-phosphatidyl-1d-myo-inositol 4-phosphate(3-) → H+ + Diacylglycerol + 1d-myo-inositol 1,4-bisphosphate in the cytosol. phosphatidylinositol 4-phosphate phospholipase C, encoded by Plcz1 or Plcd3 or Plcxd2 or Plcd1 or Plce1 or Plcg2 or Plcb4 or Plcb1 or Plcb3 or Plcg1 or Plcl1 or Plcb2 or Plch2 or Plch1 or Plcd4.
- h2o + 1d-myo-inositol 1,4-bisphosphate → phosphate + 1d-myo-inositol 4-phosphate(2-) in the cytosol. inositol-1,4-bisphosphate 1-phosphatase (EC 3.1.3.57), encoded by LOC100755639 or Inpp1.
- h2o + 1d-myo-inositol 4-phosphate(2-) → phosphate + myo-inositol in the cytosol. myo-inositol 4-phosphatase (EC 3.1.3.25), encoded by Impa1 or Impa2.
- h2o + phosphatidylinositol 4,5-bisphosphate → H+ + Diacylglycerol + 1d myo inositol 1 4 5 trisphosphate c6h9o15p3 in the cytosol. phosphatidylinositol 4,5-bisphosphate phospholipase C, encoded by Plcz1 or Plcd3 or Plcxd2 or Plch1 or Plce1 or Plcg2 or Plcb4 or Plcb1 or Plcb3 or Plcg1 or Plcl1 or Plcd4 or Plcb2 or Plch2 or Plcd1.
- atp c10h12n5o13p3 + 1d myo inositol 1 4 5 trisphosphate c6h9o15p3 → H+ + adp c10h12n5o10p2 + 1d myo inositol 1 3 4 5 tetrakisphosphate c6h8o18p4 in the cytosol. inositol-1,4,5-trisphosphate 3-kinase, encoded by Itpka or Itpkc or Itpkb.
- h2o + 1d myo inositol 1 3 4 5 tetrakisphosphate c6h8o18p4 → phosphate + 1d myo inositol 1 4 5 trisphosphate c6h9o15p3 in the cytosol. D-Myo-Inositol 1, 3, 4, 5-Tetrakisphosphate 3-Phosphohydrolase, encoded by Minpp1.
- h2o + 1d myo inositol 1 4 5 trisphosphate c6h9o15p3 → phosphate + 1d-myo-inositol 1,4-bisphosphate in the cytosol. inositol-1,4,5-trisphosphate 5-phosphatase, encoded by Inpp5d or Synj1 or Inppl1 or Inpp5j or Synj1 or Inpp5j or Inpp5b or Inpp5e or Inpp5a.
- h2o + 1d myo inositol 1 3 4 5 tetrakisphosphate c6h8o18p4 → phosphate + 1d-myo-inositol 1,3,4-trisphosphate in the cytosol. inositol-1,3,4,5-trisphosphate 5-phosphatase, encoded by Inpp5d or Synj1 or Inppl1 or Inpp5j or Synj1 or Inpp5j or Inpp5b or Inpp5e or Inpp5a.
- atp c10h12n5o13p3 + 1d-myo-inositol 1,3,4-trisphosphate → H+ + adp c10h12n5o10p2 + 1d myo inositol 1 3 4 5 tetrakisphosphate c6h8o18p4 in the cytosol. ATP:1D-Myo-Inositol-1, 3, 4-Trisphosphate 5-Phosphotransferase, encoded by Itpk1.
- h2o + 1-phosphatidyl-1d-myo-inositol(1-) → H+ + Diacylglycerol + 1d-myo-inositol 1-phosphate(2-) in the cytosol. phosphatidylinositol phospholipase C, encoded by Plcb1 or Plcg2 or Plch1 or Plcd3 or Plcz1 or Plcd4 or Plch2 or Plcg1 or Plce1 or Plcxd2 or Plcb4 or Plcb3 or Plcl1 or Plcb2 or Plcd1.
- atp c10h12n5o13p3 + Phytic acid → H+ + adp c10h12n5o10p2 + 5 diphosphoinositol pentakisphosphate c6h6o27p7 in the cytosol. ATP:1D-Myo-Inositol-Hexakisphosphate 5-Phosphotransferase, encoded by Ip6k2 or Ppip5k2 or Ip6k3 or Ppip5k1 or Ip6k1.
- atp c10h12n5o13p3 + h2o + 5 diphosphoinositol pentakisphosphate c6h6o27p7 → diphosphate + adp c10h12n5o10p2 + Phytic acid in the cytosol. ATP:1D-Myo-Inositol-5-Diphosphate-Pentakisphosphate Phosphotransferase, encoded by Ppip5k2 or Ppip5k1.
- h2o + Phytic acid → H+ + phosphate + myo-inositol 1,3,4,5,6-pentakisphosphate(10-) in the cytosol. inositol-1,2,3,4,5,6-hexaphosphate 2-phosphatase, encoded by Minpp1.
- atp c10h12n5o13p3 + myo-inositol 1,3,4,5,6-pentakisphosphate(10-) → adp c10h12n5o10p2 + Phytic acid in the cytosol. inositol-1,3,4,5,6-pentakisphosphate 2-kinase, encoded by Ippk.
- h2o + Phytic acid → H+ + phosphate + myo-inositol 1,3,4,5,6-pentakisphosphate(10-) in the cytosol. diphosphoinositol-1,3,4,6-tetrakisphosphate diphosphohydrolase, encoded by Ip6k3 or Ip6k1 or LOC100758392 or Nudt4 or LOC103158569.
- h2o + 5 diphosphoinositol pentakisphosphate c6h6o27p7 → phosphate + Phytic acid in the cytosol. 5-diphosphoinositol-1,2,3,4,6-pentakisphosphate diphosphohydrolase (EC 3.6.1.52), encoded by LOC100758392 or Nudt4 or LOC103158569 or Ip6k3 or Ip6k1.
- atp c10h12n5o13p3 + Phytic acid → H+ + adp c10h12n5o10p2 + 5 diphosphoinositol pentakisphosphate c6h6o27p7 in the nucleus. inositol hexakisphosphate kinase, nuclear (EC 2.7.4.21), encoded by Ip6k2 or Ip6k3 or Ip6k1.
- h2o + 5 diphosphoinositol pentakisphosphate c6h6o27p7 → phosphate + Phytic acid in the nucleus. 5-diphosphoinositol-1,2,3,4,6-pentakisphosphate diphosphohydrolase, nuclear (EC 3.6.1.52), encoded by Ip6k2 or Ip6k1 or Ip6k3 or Nudt4 or LOC100758392 or LOC103158569.
- h2o + Phytic acid → H+ + phosphate + myo-inositol 1,3,4,5,6-pentakisphosphate(10-) in the nucleus. diphosphoinositol-1,3,4,6-tetrakisphosphate diphosphohydrolase, nucleus, encoded by Ip6k3 or Ip6k2 or Ip6k1 or LOC100758392 or LOC103158569.
- h2o + 1-phosphatidyl-1d-myo-inositol 3,4,5-trisphosphate(7-) → phosphate + phosphatidylinositol 4,5-bisphosphate in the nucleus. phosphatidylinositol-3,4,5-trisphosphate 3-phosphatase, nuclear, encoded by Pten.
- atp c10h12n5o13p3 + phosphatidylinositol 4,5-bisphosphate → H+ + adp c10h12n5o10p2 + 1-phosphatidyl-1d-myo-inositol 3,4,5-trisphosphate(7-) in the nucleus. phosphatidylinositol 4,5-bisphosphate 3-kinase, nuclear, no gene assigned.
- h2o + 1-phosphatidyl-1d-myo-inositol 3,4-bisphosphate(5-) → phosphate + 1-phosphatidyl-1d-myo-inositol 4-phosphate(3-) in the nucleus. phosphatidylinositol-3,4-bisphosphate 3-phosphatase, nuclear, encoded by Pten.
- atp c10h12n5o13p3 + 1-phosphatidyl-1d-myo-inositol 4-phosphate(3-) → H+ + adp c10h12n5o10p2 + 1-phosphatidyl-1d-myo-inositol 3,4-bisphosphate(5-) in the nucleus. phosphatidylinositol 4-phosphate 3-kinase, nuclear, no gene assigned.

Genes: Mtmr7, Phpt1, Mtmr1, Mtmr2, Tns2, Nt5dc3, Fig4, Plppr5, Nt5c, Sgpp1, Ctdspl2, Ptprq, Mtmr6, Dusp11, Ptpdc1, Plpp7, Sgpp2, Mtmr14, Inppl1, Pmpca, Inpp5f, Nt5m, Plpp6, Sacm1l, LOC100758361, LOC100753123, Pten, Minpp1, Itpk1, LOC100750926, Pip5k1a, Pip5kl1, Pip5k1c, Pigq, Pigh, Pigc, Pyurf, Piga, LOC100769454, Pigy, Pigl, Pigw, Ip6k2, Ppip5k2, Ip6k3, Ppip5k1, Ip6k1, Ippk, Inpp5d, Synj1, Inpp5j, Inpp5b, Inpp5e, Inpp5a, Itpka, Itpkc, Itpkb, LOC100755639, Inpp1, Impa1, Impa2, Isyna1, Synj2, Inpp4a, Inpp4b, Pip4k2b, Pip4k2a, Pikfyve, Pik3ca, Pik3cb, Pik3cd, Pik3r1, Pik3r2, LOC100774067, Pip4p1, Pip4p2, Inpp5k, Ocrl, Plcz1, Plcd3, Plcxd2, Plch1, Plce1, Plcg2, Plcb4, Plcb1, Plcb3, Plcg1, Plcl1, Plcd4, Plcb2, Plch2, Plcd1, Pik3cg, Pik3r5, Pik3r6, Pik3c2g, Pik3c2a, Pik3c2b, Pik3c3, Pip4k2c, Pik3r4, LOC100758392, Nudt4, LOC103158569